One subsystem of Generated by homology with MetaCyc database (JunGeng/Microbiota-D3), a genome-scale metabolic model of Bacteroides uniformis ATCC 8492: 7 reactions and 6 genes.

reaction | equation | compartment | EC | gene rule | PMID
GTP cyclohydrolase II | GTP + 3 H2O -> 2,5-diamino-6-(5-phospho-D-ribosylamino)pyrimidin-4(3H)-one + formate + diphosphate + 2 H+ | system | 3.5.4.25 | QWU49_RS01910 [WP_005824728.1] or ribB [WP_005830259.1] | -
3,4-dihydroxy-2-butanone-4-phosphate synthase;3,4-dihydroxy-2-butanone 4-phosphate synthase;3,4 dihydroxy-2-butanone-4-phosphate synthase | D-ribulose 5-phosphate -> 1-deoxy-L-glycero-tetrulose 4-phosphate + formate + H+ | system | 4.1.99.12 | QWU49_RS01910 [WP_005824728.1] or ribB [WP_005830259.1] | -
6,7-dimethyl-8-ribityllumazine synthase | 5-amino-6-(D-ribitylamino)uracil + 1-deoxy-L-glycero-tetrulose 4-phosphate -> 6,7-dimethyl-8-(1-D-ribityl)lumazine + H+ + phosphate + 2 H2O | system | 2.5.1.78 | ribH [WP_005823623.1] | -
riboflavine synthetase;riboflavin synthase;riboflaving synthase | 2 6,7-dimethyl-8-(1-D-ribityl)lumazine + H+ -> 5-amino-6-(D-ribitylamino)uracil + riboflavin | system | 2.5.1.9 | QWU49_RS16700 [WP_005831295.1] | -
riboflavin kinase | ATP + riboflavin -> ADP + FMN + H+ | system | 2.7.1.26 | QWU49_RS03350 [WP_005830540.1] | -
FAD synthetase;FMN adenylyltransferase | ATP + FMN + H+ -> FAD + diphosphate | system | 2.7.7.2 | QWU49_RS03350 [WP_005830540.1] | -
5-amino-6-(5-phospho-D-ribitylamino)uracil phosphatase | 5-amino-6-(5-phospho-D-ribitylamino)uracil + H2O -> 5-amino-6-(D-ribitylamino)uracil + phosphate | system | 3.1.3.104 | QWU49_RS17030 [WP_005831449.1] | -

Subsystem: flavin biosynthesis III (fungi)